Taurine and hypotaurine metabolism in Aliarcobacter butzleri RM4018
Subsystem of 367737.6 (emmamglass/PATHGENN), a genome-scale metabolic model of Aliarcobacter butzleri RM4018. It holds 3 reactions and 5 genes.
The model file names no subsystems; reactions are grouped by the subsystem or pathway that their identifiers have in BiGG, VMH, KEGG or MetaCyc, so a group may be only a fragment of its pathway.
The model names genes by KEGG entries, such as abu:Abu_0494. These are probably homologs, not this organism's own genes.

- Acetate + ATP <-> Acetylphosphate + ADP in the cytosol. Acetate Kinase (Ec:2.7.2.1) (EC 2.7.2.15), encoded by abu:Abu_0494 or abu:Abu_0492 or abu:Abu_0496.
- Phosphate + Acetyl-CoA <-> CoA + Acetylphosphate in the cytosol. Acetyl-Coa:Phosphate Acetyltransferase (EC 2.3.1.8), encoded by abu:Abu_0493.
- Taurine + (5-L-Glutamyl)-peptide <-> 5-Glutamyl-taurine + Peptide in the cytosol. (5-L-Glutamyl)-Peptide:Taurine 5-Glutamyltransferase (EC 2.3.2.2), encoded by aci:ACIAD0485.